Bile acid metabolism in Escherichia coli O157 H7 EDL933
Subsystem of AGORA2 Escherichia coli O157 H7 EDL933, a genome-scale metabolic model of Escherichia coli O157 H7 EDL933, version 2.01. It holds 7 reactions and 3 genes.

reaction | equation | compartment | EC | gene rule | PMID
7-alpha-hydroxysteroid dehydrogenase | Cholate + NAD+ <=> 3alpha,12alpha-Dihydroxy-7-oxo-5beta-cholanate + H+ + NADH | cytosol | - | - | -
7-alpha hydroxysteroid dehydrogenase, NAD+ dependent, cholate specific, periplasmatic | Cholate [periplasm] + NAD+ [cytosol] <=> 3alpha,12alpha-Dihydroxy-7-oxo-5beta-cholanate [periplasm] + H+ [cytosol] + NADH [cytosol] | several | - | - | -
7-alpha hydroxysteroid dehydrogenase, NAD+ dependent, chenodeoxycholate specific, periplasmatic | chenodeoxycholate [periplasm] + NAD+ [cytosol] <=> 7-Dehydrochenodeoxycholate [periplasm] + H+ [cytosol] + NADH [cytosol] | several | - | - | -
7alpha,12alpha-dihydroxy-3-oxochol-4-enoate hydro-lyase | 7alpha,12alpha-Dihydroxy-3-oxochol-4-enoate <=> H2O + 12alpha-Hydroxy-3-oxochola-4,6-dienoate | cytosol | - | WP_000036717.1 | -
Glycodeoxycholate hydrolysis by bile salt hydrolase (EC 3.5.1.24), periplasmatic | Glycodeoxycholic Acid + H2O => deoxycholic acid + Glycine + H+ | periplasm | - | - | -
rxn03289 | 3alpha,7alpha,12alpha,24-Tetrahydroxy-5beta-cholestanoyl-CoA + NAD+ <=> 3alpha,7alpha,12alpha-trihydroxy-24-oxo-5beta-cholestan-26-oyl-CoA(4-) + H+ + NADH | cytosol | - | Z_RS25210 or Z_RS16960 | -
Taurodeoxycholate hydrolysis by bile salt hydrolase (EC 3.5.1.24), periplasmatic | H2O + Taurodeoxycholic acid => deoxycholic acid + Taurine | periplasm | - | - | -